AGORA2 Propionibacterium freudenreichii subsp shermanii CIRM BIA1: Fructose and mannose metabolism
Organism: Propionibacterium freudenreichii subsp shermanii CIRM BIA1
6 reactions and 4 genes.
Reactions are grouped by the subsystem they have in other AGORA2 strains.

1. D-Fructose 1-Phosphate D-Glyceraldehyde-3-Phosphate-Lyase (FBA2), EC 4.1.2.13
   D-Fructose 1-phosphate <=> Dihydroxyacetone phosphate + D-Glyceraldehyde  (cytoplasm)
   Genes: g.3231.peg.586

2. Hexokinase (D-Mannose:ATP) (HEX4), EC 2.7.1.1, 2.7.1.7
   ATP + D-Mannose => ADP + H+ + D-Mannose 6-phosphate  (cytoplasm)

3. Mannose-6-Phosphate Isomerase (MAN6PI), EC 5.3.1.8
   D-Mannose 6-phosphate <=> D-Fructose 6-phosphate  (cytoplasm)
   Genes: g.3231.peg.887

4. D-Fructose-6-phosphate D-erythrose-4-phosphate-lyase (F6PE4PL), EC 4.1.2.22
   D-Fructose 6-phosphate + phosphate => Acetyl phosphate + D-Erythrose 4-phosphate + H2O  (cytoplasm)
   Genes: g.3231.peg.437

5. Hexokinase (D-Fructose:ATP) (HEX7), EC 2.7.1.1, 2.7.1.4
   ATP + D-Fructose => ADP + D-Fructose 6-phosphate + H+  (cytoplasm)

6. Mannose-1-Phosphate Guanylyltransferase (GDP) (MAN1PT2), EC 2.7.7.22
   GDP + H+ + D-Mannose 1-phosphate => GDP-alpha-D-mannose(2-) + phosphate  (cytoplasm)
   Genes: g.3231.peg.2046